One subsystem of SRR9220722.asm1 (Gibbons-Lab/2021_microbiome_course_data), a genome-scale metabolic model of an organism or community that the file does not name: 58 reactions and 56 genes.
The model file names no subsystems; reactions are grouped by the subsystem or pathway that their identifiers have in BiGG, VMH, KEGG or MetaCyc, so a group may be only a fragment of its pathway.

- N2-Acetyl-L-ornithine + H2O -> Acetate + Ornithine in the cytosol. Acetylornithine deacetylase (EC 3.5.1.14, 3.5.1.16), encoded by k141_172_127 or k141_29_75.
- Carbamoyl phosphate + Ornithine <-> L-Citrulline + H+ + Phosphate in the cytosol. Ornithine carbamoyltransferase (EC 2.1.3.3), encoded by k141_47_20.
- L-Aspartate + ATP + L-Citrulline -> AMP + N(omega)-(L-Arginino)succinate + H+ + Diphosphate in the cytosol. Argininosuccinate synthase (EC 6.3.4.5), encoded by k141_128_156 or k141_172_130.
- N(omega)-(L-Arginino)succinate <-> L-Arginine + Fumarate in the cytosol. Argininosuccinate lyase (EC 4.3.2.1), encoded by k141_128_156 or k141_172_130.
- L-Arginine + H+ -> Agmatine + CO2 in the cytosol. Arginine decarboxylase (EC 4.1.1.19), encoded by k141_174_86 or k141_96_38.
- Agmatine + H2O -> Putrescine + Urea in the cytosol. Agmatinase (EC 3.5.3.11), encoded by k141_96_40.
- 2-Oxoglutarate + Putrescine -> 4-Aminobutanal + L-Glutamate in the cytosol. Putrescine Transaminase (EC 2.6.1.29, 2.6.1.82), encoded by k141_128_62 or k141_96_336.
- 4-Aminobutanal + H2O + Nicotinamide adenine dinucleotide -> 4-Aminobutanoate + 2 H+ + Nicotinamide adenine dinucleotide - reduced in the cytosol. Aminobutyraldehyde dehydrogenase (EC 1.2.1.-, 1.2.1.19, 1.2.1.3), encoded by k141_105_177 or k141_158_44 or k141_166_135 or k141_29_132 or k141_29_49.
- 4-Aminobutanoate + 2-Oxoglutarate -> L-Glutamate + Succinic semialdehyde in the cytosol. 4-aminobutyrate transaminase (EC 2.6.1.19), encoded by k141_166_137 or k141_29_51 or k141_96_336.
- Acetyl-CoA + L-Glutamate -> N-Acetyl-L-glutamate + Coenzyme A + H+ in the cytosol. N-acetylglutamate synthase (EC 2.3.1.1), encoded by k141_29_138 or k141_96_183.
- N-Acetyl-L-glutamate + ATP -> N-Acetyl-L-glutamyl 5-phosphate + ADP in the cytosol. Acetylglutamate kinase (EC 2.7.2.8), encoded by k141_172_129.
- N-Acetyl-L-glutamate 5-semialdehyde + Nicotinamide adenine dinucleotide phosphate + Phosphate <-> N-Acetyl-L-glutamyl 5-phosphate + H+ + Nicotinamide adenine dinucleotide phosphate - reduced in the cytosol. N-acetyl-g-glutamyl-phosphate reductase (EC 1.2.1.38), encoded by k141_172_128.
- N2-Acetyl-L-ornithine + 2-Oxoglutarate <-> N-Acetyl-L-glutamate 5-semialdehyde + L-Glutamate in the cytosol. Acetylornithine transaminase (EC 2.6.1.11), encoded by k141_128_62 or k141_166_137 or k141_29_51 or k141_59_192 or k141_96_336.
- N-Acetyl-L-glutamate 5-semialdehyde + H2O -> Acetate + L-Glutamate 5-semialdehyde in the cytosol. N-acetylornithine deacetylase, encoded by k141_172_127.
- L-Glutamate 5-semialdehyde -> 1-Pyrroline-5-carboxylate + H2O + H+ in the cytosol. L-glutamate 5-semialdehyde dehydratase (spontaneous), spontaneous (no gene).
- 1-Pyrroline-5-carboxylate + 2 H2O + Nicotinamide adenine dinucleotide -> L-Glutamate + H+ + Nicotinamide adenine dinucleotide - reduced in the cytosol. 1-pyrroline-5-carboxylate dehydrogenase (EC 1.2.1.88, 1.5.1.12), encoded by k141_177_62.
- ATP + L-Glutamate -> ADP + L-Glutamate 5-phosphate in the cytosol. Glutamate 5-kinase (EC 2.7.2.11), encoded by k141_234_59 or k141_234_60.
- L-Glutamate 5-phosphate + H+ + Nicotinamide adenine dinucleotide phosphate - reduced -> L-Glutamate 5-semialdehyde + Nicotinamide adenine dinucleotide phosphate + Phosphate in the cytosol. Glutamate-5-semialdehyde dehydrogenase (EC 1.2.1.41), encoded by k141_234_60.
- 2-Oxoglutarate + Ornithine <-> L-Glutamate 5-semialdehyde + L-Glutamate in the cytosol. Ornithine transaminase (EC 2.6.1.13), encoded by k141_128_62 or k141_166_137 or k141_59_192.
- 2-keto-4-methylthiobutyrate + L-Glutamate -> 2-Oxoglutarate + L-Methionine in the cytosol. 2-keto-4-methylthiobutyrate transamination (EC 2.6.1.5, 2.6.1.57), encoded by k141_174_146.
- 2-Oxoglutarate + L erythro 4 Hydroxyglutamate -> 4 Hydroxy 2 oxoglutarate + L-Glutamate in the cytosol. L erythro 4 Hydroxyglutamate2 oxoglutarate aminotransferase (EC 2.6.1.23), encoded by k141_159_185 or k141_166_11 or k141_174_146 or k141_229_130 or k141_29_127 or k141_57_188.
- 2-Oxoglutarate + N2-Succinyl-L-ornithine -> L-Glutamate + N2-Succinyl-L-glutamate 5-semialdehyde in the cytosol. Succinylornithine transaminase (EC 2.6.1.81), encoded by k141_166_137 or k141_59_192.
- H2O + Nicotinamide adenine dinucleotide + N2-Succinyl-L-glutamate 5-semialdehyde -> 2 H+ + Nicotinamide adenine dinucleotide - reduced + N2-Succinyl-L-glutamate in the cytosol. Succinylglutamic semialdehyde dehydrogenase (EC 1.2.1.71), encoded by k141_166_135.
- H2O + N2-Succinyl-L-glutamate -> L-Glutamate + Succinate in the cytosol. Succinylglutamate desuccinylase (EC 3.5.1.96), encoded by k141_166_133.
- L-Glutamate 5-phosphate + H+ + Nicotinamide adenine dinucleotide - reduced -> L-Glutamate 5-semialdehyde + Nicotinamide adenine dinucleotide + Phosphate in the cytosol. Glutamate 5 semialdehyde dehydrogenase (EC 1.2.1.41), encoded by k141_234_60.
- 1-Pyrroline-5-carboxylate + 2 H+ + Nicotinamide adenine dinucleotide phosphate - reduced -> Nicotinamide adenine dinucleotide phosphate + L-Proline in the cytosol. Pyrroline-5-carboxylate reductase (EC 1.5.1.2), encoded by k141_105_108.
- Flavin adenine dinucleotide oxidized + L-Proline -> 1-Pyrroline-5-carboxylate + Flavin adenine dinucleotide reduced + H+ in the cytosol. Proline dehydrogenase (EC 1.5.-.-, 1.5.99.8), encoded by k141_177_62.
- 1-Pyrroline-5-carboxylate + 2 H+ + Nicotinamide adenine dinucleotide - reduced -> Nicotinamide adenine dinucleotide + L-Proline in the cytosol. Pyrroline-5-carboxylate reductase(nadh) (EC 1.5.1.2, 1.5.99.8), encoded by k141_105_108.
- L-Proline + Ubiquinone-8 -> 1-Pyrroline-5-carboxylate + H+ + Ubiquinol-8 in the cytosol. Proline dehydrogenase (q8), encoded by k141_177_62.
- L-Proline <-> D-Proline + H+ in the cytosol. PROR, no gene assigned.
- H2O + Nicotinamide adenine dinucleotide + Succinic semialdehyde -> 2 H+ + Nicotinamide adenine dinucleotide - reduced + Succinate in the cytosol. Succinate-semialdehyde dehydrogenase (NAD) (EC 1.2.1.16, 1.2.1.24), encoded by k141_128_110 or k141_150_22 or k141_21_20 or k141_96_337.
- H2O + Nicotinamide adenine dinucleotide phosphate + Succinic semialdehyde -> 2 H+ + Nicotinamide adenine dinucleotide phosphate - reduced + Succinate in the cytosol. Succinate-semialdehyde dehydrogenase (NADP) (EC 1.2.1.16, 1.2.1.79), encoded by k141_150_22 or k141_159_54 or k141_21_20 or k141_96_337.
- S-Adenosylmethioninamine + Putrescine -> 5-Methylthioadenosine + H+ + Spermidine in the cytosol. Spermidine synthase (EC 2.5.1.16), encoded by k141_169_284.
- 5-Methylthioadenosine + H2O -> 5-Methylthio-D-ribose + Adenine in the cytosol. Methylthioadenosine nucleosidase (EC 3.2.2.16, 3.2.2.9), encoded by k141_169_322.
- 5-Methylthio-D-ribose + ATP -> 5-Methylthio-5-deoxy-D-ribose 1-phosphate + ADP + H+ in the cytosol. 5-methylthioribose kinase (EC 2.7.1.100), encoded by k141_214_5.
- 5-Methylthio-5-deoxy-D-ribose 1-phosphate <-> 5-Methylthio-5-deoxy-D-ribulose 1-phosphate in the cytosol. 5-methylthioribose-1-phosphate isomerase (EC 5.3.1.23), encoded by k141_214_5 or k141_214_6.
- 5-Methylthio-5-deoxy-D-ribulose 1-phosphate -> 2,3-diketo-5-methylthio-1-phosphopentane + H2O in the cytosol. 5-Methylthio-5-deoxy-D-ribulose 1-phosphate dehydratase (EC 4.2.1.109), no gene assigned.
- ATP + Reduced glutathione + Spermidine -> ADP + Glutathionylspermidine + H+ + Phosphate in the cytosol. Glutathionylspermidine synthetase (EC 6.3.1.8, 6.3.1.9), encoded by k141_156_60.
- Glutathionylspermidine + H2O -> Reduced glutathione + Spermidine in the cytosol. Glutathionylspermidine amidase (EC 3.5.1.-, 3.5.1.78), encoded by k141_156_60.
- L-Arginine <-> D-Arginine in the cytosol. Arginine racemase, encoded by k141_174_147.
- L-Arginine + Succinyl-CoA -> Coenzyme A + H+ + N2-Succinyl-L-arginine in the cytosol. Arginine succinyltransferase (EC 2.3.1.109), encoded by k141_166_136.
- 2 H2O + 2 H+ + N2-Succinyl-L-arginine -> CO2 + 2 Ammonium + N2-Succinyl-L-ornithine in the cytosol. Succinylarginine dihydrolase (EC 3.5.3.23), encoded by k141_166_134.
- L-Citrulline + H+ + Phosphate -> Carbamoyl phosphate + Ornithine in the cytosol. Ornithine carbamoyltransferase  catabolic, encoded by k141_47_20.
- H+ + Ornithine -> CO2 + Putrescine in the cytosol. Ornithine Decarboxylase (EC 4.1.1.17), encoded by k141_96_10 or k141_96_162.
- S-Adenosyl-L-methionine + H+ -> S-Adenosylmethioninamine + CO2 in the cytosol. Adenosylmethionine decarboxylase (EC 4.1.1.50), encoded by k141_169_283.
- H2O + L-Prolinylglycine -> Glycine + L-Proline in the cytosol. Aminopeptidase (pro-gly), encoded by k141_1_75 or k141_229_134 or k141_234_54 or k141_47_14.
- L-Arginine + H+ -> Agmatine + CO2 in the periplasm. Arginine decarboxylase (EC 4.1.1.19), encoded by k141_96_38.
- 2 ATP + L-Glutamine + H2O + Bicarbonate -> 2 ADP + Carbamoyl phosphate + L-Glutamate + 2 H+ + Phosphate in the cytosol. Carbamoyl-phosphate synthase (glutamine-hydrolysing) (EC 6.3.5.5), encoded by k141_169_198 or k141_169_199 or k141_47_28 or (k141_169_198 and k141_169_199).
- 2-Oxoarginine + H+ -> CO2 + 4-Guanidinobutanal in the cytosol. Oxoarginine decarboxylase (EC 4.1.1.75), no gene assigned.
- 4-Guanidinobutanal + H2O + Nicotinamide adenine dinucleotide -> 4 Guanidinobutanoate + 2 H+ + Nicotinamide adenine dinucleotide - reduced in the cytosol. 4 Guanidinobutanoate (EC 1.2.1.54), encoded by k141_29_49.
- 4 Guanidinobutanoate + H2O -> 4-Aminobutanoate + Urea in the cytosol. 4-Guanidinobutanoate amidinohydrolase (EC 3.5.3.7), encoded by k141_96_40.
- L 1 Pyrroline 3 hydroxy 5 carboxylate + 2 H+ + Nicotinamide adenine dinucleotide - reduced -> Trans 4 Hydroxy L proline + Nicotinamide adenine dinucleotide in the cytosol. L hydroxyproline reductase  NAD (EC 1.5.1.12, 1.5.1.2), encoded by k141_105_108.
- L 1 Pyrroline 3 hydroxy 5 carboxylate + 2 H+ + Nicotinamide adenine dinucleotide phosphate - reduced <-> Trans 4 Hydroxy L proline + Nicotinamide adenine dinucleotide phosphate in the cytosol. L hydroxyproline reductase  NADP (EC 1.5.1.12, 1.5.1.2), encoded by k141_105_108.
- Trans 4 Hydroxy L proline + Nicotinamide adenine dinucleotide <-> L 1 Pyrroline 3 hydroxy 5 carboxylate + 2 H+ + Nicotinamide adenine dinucleotide - reduced in the cytosol. Trans-4-Hydroxy-L-proline:NAD+ 5-oxidoreductase Arginine and proline metabolism EC:1.5.1.2 (EC 1.5.1.12), encoded by k141_177_62.
- L 1 Pyrroline 3 hydroxy 5 carboxylate + 2 H2O + Nicotinamide adenine dinucleotide -> L erythro 4 Hydroxyglutamate + H+ + Nicotinamide adenine dinucleotide - reduced in the cytosol. L-1-pyrroline-3-hydroxy-5-carboxylate dehydrogenase (EC 1.2.1.88, 1.5.1.12), encoded by k141_177_62.
- L 1 Pyrroline 3 hydroxy 5 carboxylate + Nicotinamide adenine dinucleotide - reduced + 2 H+ -> Trans 4 Hydroxy L proline + Nicotinamide adenine dinucleotide in the cytosol. PY5CCR, encoded by k141_105_108.
- L 1 Pyrroline 3 hydroxy 5 carboxylate + Nicotinamide adenine dinucleotide phosphate - reduced + 2 H+ -> Trans 4 Hydroxy L proline + Nicotinamide adenine dinucleotide phosphate in the cytosol. PY5CCR2, encoded by k141_105_108.
- L 1 Pyrroline 3 hydroxy 5 carboxylate + 2 H2O + Nicotinamide adenine dinucleotide phosphate -> L erythro 4 Hydroxyglutamate + H+ + Nicotinamide adenine dinucleotide phosphate - reduced in the cytosol. PY5CDHE, encoded by k141_177_62.

Subsystem: Arginine and proline metabolism